One subsystem of AGORA2 Escherichia coli KTE18, a genome-scale metabolic model of Escherichia coli KTE18, version 2.01: 3 reactions and 7 genes.

reaction | equation | compartment | EC | gene rule | PMID
3-Sulfoalanine Carboxy-Lyase | L-cysteate(1-) + H+ → CO2 + Taurine | cytosol | 4.1.1.15, 4.1.1.29 | WP_001295380.1 or WP_001523719.1 | -
L-arginine:taurine amidinotransferase | L-arginine + Taurine ⇌ Ornithine + Taurocyamine | cytosol | - | WE3_RS08215 or WE3_RS00590 or WE3_RS16360 or WE3_RS20610 | -
Hypotaurine:NAD+ Oxidoreductase | H2O + Hypotaurine + NAD+ ⇌ H+ + NADH + Taurine | cytosol | - | WP_001525862.1 | -

Subsystem: Taurine and hypotaurine metabolism